119856.8 (emmamglass/PATHGENN): Aminobenzoate degradation
Organism: Francisella tularensis subsp. tularensis
5 reactions and 5 genes.
The model file names no subsystems; reactions are grouped by the subsystem or pathway that their identifiers have in BiGG, VMH, KEGG or MetaCyc, so a group may be only a fragment of its pathway.
The model names genes by KEGG entries, such as lagg:B0E33_10030. These are probably homologs, not this organism's own genes.

1. Acylamide aminohydrolase (rxn03869_c), EC 3.5.1.4
   Benzamide + H2O => Benzoate + NH3  (cytosol)
   Genes: lagg:B0E33_10030 or vei:Veis_0353

2. vanillin:NAD oxidoreductase (rxn03969_c), EC 1.2.1.67
   Vanillin + H2O + NAD <=> NADH + 2 H+ + Vanillate  (cytosol)
   Genes: phr:C6569_00880

3. vanillate:oxygen oxidoreductase (demethylating) (rxn03586_c), EC 1.14.13.82
   Vanillate + NADH + O2 + H+ => Protocatechuate + H2O + NAD + Formaldehyde  (cytosol)
   Genes: mmas:MYMAC_003385

4. nitrosobenzene:NADP+ oxidoreductase (rxn31962_c), EC 1.7.1.-
   Nitrobenzol + NADPH + H+ <=> Nitrosobenzene + H2O + NADP  (cytosol)
   Genes: ag:AAK26512

5. hydroxylaminobenzene:NADP+ oxidoreductase (rxn32220_c), EC 1.7.1.-
   NADPH + H+ + Nitrosobenzene <=> N-Hydroxyarylamine + NADP  (cytosol)
   Genes: ag:AAK26512

Genes: lagg:B0E33_10030, vei:Veis_0353, mmas:MYMAC_003385, phr:C6569_00880, ag:AAK26512